Cardiolipin Biosynthesis CL(16:0/18:2(9Z,11Z)/19:0/a-21:0) (SMP0637263)

Organism: Rattus norvegicus
Category: Metabolite Pathway / Metabolic
Propagated by homology from SMP0206389

Summary
Cardiolipin (CL) is an important component of the inner mitochondrial membrane where it constitutes about 20% of the total lipid composition. It is essential for the optimal function of numerous enzymes that are involved in mitochondrial energy metabolism (Wikipedia). Cardiolipin biosynthesis occurs mainly in the mitochondria, but there also exists an alternative synthesis route for CDP-diacylglycerol that takes place in the endoplasmic reticulum. This second route may supplement this pathway. All membrane-localized enzymes are coloured dark green in the image. First, dihydroxyacetone phosphate (or glycerone phosphate) from glycolysis is used by the cytosolic enzyme glycerol-3-phosphate dehydrogenase [NAD(+)] to synthesize sn-glycerol 3-phosphate. Second, the mitochondrial outer membrane enzyme glycerol-3-phosphate acyltransferase esterifies an acyl-group to the sn-1 position of sn-glycerol 3-phosphate to form 1-acyl-sn-glycerol 3-phosphate (lysophosphatidic acid or LPA). Third, the enzyme 1-acyl-sn-glycerol-3-phosphate acyltransferase converts LPA into phosphatidic acid (PA or 1,2-diacyl-sn-glycerol 3-phosphate) by esterifying an acyl-group to the sn-2 position of the glycerol backbone. PA is then transferred to the inner mitochondrial membrane to continue cardiolipin synthesis. Fourth, magnesium-dependent phosphatidate cytidylyltransferase catalyzes the conversion of PA into CDP-diacylglycerol. Fifth, CDP-diacylglycerol--glycerol-3-phosphate 3-phosphatidyltransferase synthesizes phosphatidylglycerophosphate (PGP). Sixth, phosphatidylglycerophosphatase and protein-tyrosine phosphatase dephosphorylates PGP to form phosphatidylglycerol (PG). Last, cardiolipin synthase catalyzes the synthesis of cardiolipin by transferring a phosphatidyl group from a second CDP-diacylglycerol to PG. It requires a divalent metal cation cofactor.

References
PMID 15057822, PMID 22673903, PMID 15489334, PMID 15632090